Metabolic pathways - Nostocales cyanobacterium HT-58-2 (part 1 of 8)
KEGG pathway ncn01100
Organism: Nostocales cyanobacterium HT-58-2 (Prokaryotes > Bacteria > Cyanobacteriota > unclassified Nostocales)
Genes are placed on KEGG's reference pathway by orthology. The organism may not use every step.
Class: Pathway map

Fatty acid biosynthesis, elongation (module M00083, complete in this genome):
1. Acetyl-[acyl-carrier protein] + Malonyl-[acyl-carrier protein] <=> Acetoacetyl-[acp]. Acetyl-[acyl-carrier protein] + Malonyl-[acyl-carrier protein] <=> Acetoacetyl-[acp] + CO2 + Acyl-carrier protein (R04355, EC 2.3.1.179). Catalysed by 3-oxoacyl-[acyl-carrier-protein] synthase II: BZZ01_02955, BZZ01_13245.
2. Acetoacetyl-[acp] <=> (3R)-3-Hydroxybutanoyl-[acyl-carrier protein]. (3R)-3-Hydroxybutanoyl-[acyl-carrier protein] + NADP+ <=> Acetoacetyl-[acp] + NADPH + H+ (R04533, EC 1.1.1.100). Catalysed by 3-oxoacyl-[acyl-carrier protein] reductase: BZZ01_09765, BZZ01_21405, BZZ01_32145.
3. (3R)-3-Hydroxybutanoyl-[acyl-carrier protein] <=> But-2-enoyl-[acyl-carrier protein]. (3R)-3-Hydroxybutanoyl-[acyl-carrier protein] <=> But-2-enoyl-[acyl-carrier protein] + H2O (R04428, EC 4.2.1.59). Catalysed by 3-hydroxyacyl-[acyl-carrier-protein] dehydratase: BZZ01_23645.
4. But-2-enoyl-[acyl-carrier protein] <=> Butyryl-[acp]. Butyryl-[acp] + NAD+ <=> But-2-enoyl-[acyl-carrier protein] + NADH + H+ (R04429, EC 1.3.1.9). Catalysed by enoyl-[acyl-carrier protein] reductase I: BZZ01_06515. Alternatively: Butyryl-[acp] + NADP+ <=> But-2-enoyl-[acyl-carrier protein] + NADPH + H+ (R04430, EC 1.3.1.10). Catalysed by enoyl-[acyl-carrier protein] reductase I: BZZ01_06515.
5. Butyryl-[acp] + Malonyl-[acyl-carrier protein] <=> 3-Oxohexanoyl-[acp]. Butyryl-[acp] + Malonyl-[acyl-carrier protein] <=> 3-Oxohexanoyl-[acp] + CO2 + Acyl-carrier protein (R04952, EC 2.3.1.179). Catalysed by 3-oxoacyl-[acyl-carrier-protein] synthase II: BZZ01_02955, BZZ01_13245.
6. 3-Oxohexanoyl-[acp] <=> (3R)-3-Hydroxyhexanoyl-[acyl-carrier protein]. (3R)-3-Hydroxyhexanoyl-[acyl-carrier protein] + NADP+ <=> 3-Oxohexanoyl-[acp] + NADPH + H+ (R04953, EC 1.1.1.100). Catalysed by 3-oxoacyl-[acyl-carrier protein] reductase: BZZ01_09765, BZZ01_21405, BZZ01_32145.
7. (3R)-3-Hydroxyhexanoyl-[acyl-carrier protein] <=> trans-Hex-2-enoyl-[acp]. (3R)-3-Hydroxyhexanoyl-[acyl-carrier protein] <=> trans-Hex-2-enoyl-[acp] + H2O (R04954, EC 4.2.1.59). Catalysed by 3-hydroxyacyl-[acyl-carrier-protein] dehydratase: BZZ01_23645.
8. trans-Hex-2-enoyl-[acp] <=> Hexanoyl-[acp]. Hexanoyl-[acp] + NAD+ <=> trans-Hex-2-enoyl-[acp] + NADH + H+ (R04955, EC 1.3.1.9). Catalysed by enoyl-[acyl-carrier protein] reductase I: BZZ01_06515. Alternatively: Hexanoyl-[acp] + NADP+ <=> trans-Hex-2-enoyl-[acp] + NADPH + H+ (R04956, EC 1.3.1.10). Catalysed by enoyl-[acyl-carrier protein] reductase I: BZZ01_06515.
9. Hexanoyl-[acp] + Malonyl-[acyl-carrier protein] <=> 3-Oxooctanoyl-[acp]. Hexanoyl-[acp] + Malonyl-[acyl-carrier protein] <=> 3-Oxooctanoyl-[acp] + CO2 + Acyl-carrier protein (R04957, EC 2.3.1.179). Catalysed by 3-oxoacyl-[acyl-carrier-protein] synthase II: BZZ01_02955, BZZ01_13245.
10. 3-Oxooctanoyl-[acp] <=> (3R)-3-Hydroxyoctanoyl-[acyl-carrier protein]. (3R)-3-Hydroxyoctanoyl-[acyl-carrier protein] + NADP+ <=> 3-Oxooctanoyl-[acp] + NADPH + H+ (R04536, EC 1.1.1.100). Catalysed by 3-oxoacyl-[acyl-carrier protein] reductase: BZZ01_09765, BZZ01_21405, BZZ01_32145.
11. (3R)-3-Hydroxyoctanoyl-[acyl-carrier protein] <=> trans-Oct-2-enoyl-[acp]. (3R)-3-Hydroxyoctanoyl-[acyl-carrier protein] <=> trans-Oct-2-enoyl-[acp] + H2O (R04537, EC 4.2.1.59). Catalysed by 3-hydroxyacyl-[acyl-carrier-protein] dehydratase: BZZ01_23645.
12. trans-Oct-2-enoyl-[acp] <=> Octanoyl-[acp]. Octanoyl-[acp] + NAD+ <=> trans-Oct-2-enoyl-[acp] + NADH + H+ (R04958, EC 1.3.1.9). Catalysed by enoyl-[acyl-carrier protein] reductase I: BZZ01_06515. Alternatively: Octanoyl-[acp] + NADP+ <=> trans-Oct-2-enoyl-[acp] + NADPH + H+ (R04959, EC 1.3.1.10). Catalysed by enoyl-[acyl-carrier protein] reductase I: BZZ01_06515.
13. Octanoyl-[acp] + Malonyl-[acyl-carrier protein] <=> 3-Oxodecanoyl-[acp]. Octanoyl-[acp] + Malonyl-[acyl-carrier protein] <=> 3-Oxodecanoyl-[acp] + CO2 + Acyl-carrier protein (R04960, EC 2.3.1.179). Catalysed by 3-oxoacyl-[acyl-carrier-protein] synthase II: BZZ01_02955, BZZ01_13245.
14. 3-Oxodecanoyl-[acp] <=> (3R)-3-Hydroxydecanoyl-[acyl-carrier protein]. (3R)-3-Hydroxydecanoyl-[acyl-carrier protein] + NADP+ <=> 3-Oxodecanoyl-[acp] + NADPH (R04534, EC 1.1.1.100). Catalysed by 3-oxoacyl-[acyl-carrier protein] reductase: BZZ01_09765, BZZ01_21405, BZZ01_32145.
15. (3R)-3-Hydroxydecanoyl-[acyl-carrier protein] <=> trans-Dec-2-enoyl-[acp]. (3R)-3-Hydroxydecanoyl-[acyl-carrier protein] <=> trans-Dec-2-enoyl-[acp] + H2O (R04535, EC 4.2.1.59). Catalysed by 3-hydroxyacyl-[acyl-carrier-protein] dehydratase: BZZ01_23645.
16. trans-Dec-2-enoyl-[acp] <=> Decanoyl-[acp]. Decanoyl-[acp] + NAD+ <=> trans-Dec-2-enoyl-[acp] + NADH + H+ (R04961, EC 1.3.1.9). Catalysed by enoyl-[acyl-carrier protein] reductase I: BZZ01_06515. Alternatively: Decanoyl-[acp] + NADP+ <=> trans-Dec-2-enoyl-[acp] + NADPH + H+ (R04962, EC 1.3.1.10). Catalysed by enoyl-[acyl-carrier protein] reductase I: BZZ01_06515.
17. Decanoyl-[acp] + Malonyl-[acyl-carrier protein] <=> 3-Oxododecanoyl-[acp]. Decanoyl-[acp] + Malonyl-[acyl-carrier protein] <=> 3-Oxododecanoyl-[acp] + CO2 + Acyl-carrier protein (R04963, EC 2.3.1.179). Catalysed by 3-oxoacyl-[acyl-carrier-protein] synthase II: BZZ01_02955, BZZ01_13245.
18. 3-Oxododecanoyl-[acp] <=> (3R)-3-Hydroxydodecanoyl-[acyl-carrier protein]. (3R)-3-Hydroxydodecanoyl-[acyl-carrier protein] + NADP+ <=> 3-Oxododecanoyl-[acp] + NADPH + H+ (R04964, EC 1.1.1.100). Catalysed by 3-oxoacyl-[acyl-carrier protein] reductase: BZZ01_09765, BZZ01_21405, BZZ01_32145.
19. (3R)-3-Hydroxydodecanoyl-[acyl-carrier protein] <=> trans-Dodec-2-enoyl-[acp]. (3R)-3-Hydroxydodecanoyl-[acyl-carrier protein] <=> trans-Dodec-2-enoyl-[acp] + H2O (R04965, EC 4.2.1.59). Catalysed by 3-hydroxyacyl-[acyl-carrier-protein] dehydratase: BZZ01_23645.
20. trans-Dodec-2-enoyl-[acp] <=> Dodecanoyl-[acyl-carrier protein]. Dodecanoyl-[acyl-carrier protein] + NAD+ <=> trans-Dodec-2-enoyl-[acp] + NADH + H+ (R04724, EC 1.3.1.9). Catalysed by enoyl-[acyl-carrier protein] reductase I: BZZ01_06515. Alternatively: Dodecanoyl-[acyl-carrier protein] + NADP+ <=> trans-Dodec-2-enoyl-[acp] + NADPH + H+ (R04725, EC 1.3.1.10). Catalysed by enoyl-[acyl-carrier protein] reductase I: BZZ01_06515.
21. Dodecanoyl-[acyl-carrier protein] + Malonyl-[acyl-carrier protein] <=> 3-Oxotetradecanoyl-[acp]. Dodecanoyl-[acyl-carrier protein] + Malonyl-[acyl-carrier protein] <=> 3-Oxotetradecanoyl-[acp] + CO2 + Acyl-carrier protein (R04726, EC 2.3.1.179). Catalysed by 3-oxoacyl-[acyl-carrier-protein] synthase II: BZZ01_02955, BZZ01_13245.
22. 3-Oxotetradecanoyl-[acp] <=> (3R)-3-Hydroxytetradecanoyl-[acyl-carrier protein]. (3R)-3-Hydroxytetradecanoyl-[acyl-carrier protein] + NADP+ <=> 3-Oxotetradecanoyl-[acp] + NADPH + H+ (R04566, EC 1.1.1.100). Catalysed by 3-oxoacyl-[acyl-carrier protein] reductase: BZZ01_09765, BZZ01_21405, BZZ01_32145.
23. (3R)-3-Hydroxytetradecanoyl-[acyl-carrier protein] <=> trans-Tetradec-2-enoyl-[acp]. (3R)-3-Hydroxytetradecanoyl-[acyl-carrier protein] <=> trans-Tetradec-2-enoyl-[acp] + H2O (R04568, EC 4.2.1.59). Catalysed by 3-hydroxyacyl-[acyl-carrier-protein] dehydratase: BZZ01_23645.
24. trans-Tetradec-2-enoyl-[acp] <=> Tetradecanoyl-[acp]. Tetradecanoyl-[acp] + NAD+ <=> trans-Tetradec-2-enoyl-[acp] + NADH + H+ (R04966, EC 1.3.1.9). Catalysed by enoyl-[acyl-carrier protein] reductase I: BZZ01_06515. Alternatively: Tetradecanoyl-[acp] + NADP+ <=> trans-Tetradec-2-enoyl-[acp] + NADPH + H+ (R04967, EC 1.3.1.10). Catalysed by enoyl-[acyl-carrier protein] reductase I: BZZ01_06515.
25. Tetradecanoyl-[acp] + Malonyl-[acyl-carrier protein] <=> 3-Oxohexadecanoyl-[acp]. Tetradecanoyl-[acp] + Malonyl-[acyl-carrier protein] <=> 3-Oxohexadecanoyl-[acp] + CO2 + Acyl-carrier protein (R04968, EC 2.3.1.179). Catalysed by 3-oxoacyl-[acyl-carrier-protein] synthase II: BZZ01_02955, BZZ01_13245.
26. 3-Oxohexadecanoyl-[acp] <=> (3R)-3-Hydroxypalmitoyl-[acyl-carrier protein]. (3R)-3-Hydroxypalmitoyl-[acyl-carrier protein] + NADP+ <=> 3-Oxohexadecanoyl-[acp] + NADPH + H+ (R04543, EC 1.1.1.100). Catalysed by 3-oxoacyl-[acyl-carrier protein] reductase: BZZ01_09765, BZZ01_21405, BZZ01_32145.
27. (3R)-3-Hydroxypalmitoyl-[acyl-carrier protein] <=> trans-Hexadec-2-enoyl-[acp]. (3R)-3-Hydroxypalmitoyl-[acyl-carrier protein] <=> trans-Hexadec-2-enoyl-[acp] + H2O (R04544, EC 4.2.1.59). Catalysed by 3-hydroxyacyl-[acyl-carrier-protein] dehydratase: BZZ01_23645.
28. trans-Hexadec-2-enoyl-[acp] <=> Hexadecanoyl-[acp]. Hexadecanoyl-[acp] + NAD+ <=> trans-Hexadec-2-enoyl-[acp] + NADH + H+ (R04969, EC 1.3.1.9). Catalysed by enoyl-[acyl-carrier protein] reductase I: BZZ01_06515. Alternatively: Hexadecanoyl-[acp] + NADP+ <=> trans-Hexadec-2-enoyl-[acp] + NADPH + H+ (R04970, EC 1.3.1.10). Catalysed by enoyl-[acyl-carrier protein] reductase I: BZZ01_06515.

Reductive pentose phosphate cycle (Calvin cycle) (module M00165, complete in this genome):
1. CO2 + D-Ribulose 1,5-bisphosphate <=> 3-Phospho-D-glycerate. D-Ribulose 1,5-bisphosphate + CO2 + H2O <=> 2 3-Phospho-D-glycerate (R00024, EC 4.1.1.39). Catalysed by ribulose-bisphosphate carboxylase large chain: rbcL (BZZ01_13195); ribulose-bisphosphate carboxylase small chain: BZZ01_13185.
2. 3-Phospho-D-glycerate <=> 3-Phospho-D-glyceroyl phosphate. ATP + 3-Phospho-D-glycerate <=> ADP + 3-Phospho-D-glyceroyl phosphate (R01512, EC 2.7.2.3). Catalysed by phosphoglycerate kinase: BZZ01_07820.
3. 3-Phospho-D-glyceroyl phosphate <=> D-Glyceraldehyde 3-phosphate. D-Glyceraldehyde 3-phosphate + Orthophosphate + NAD+ <=> 3-Phospho-D-glyceroyl phosphate + NADH + H+ (R01061, EC 1.2.1.12, 1.2.1.59). Catalysed by glyceraldehyde 3-phosphate dehydrogenase (phosphorylating): BZZ01_01540; glyceraldehyde-3-phosphate dehydrogenase (NAD(P)+) (phosphorylating): BZZ01_26190. Alternatively: D-Glyceraldehyde 3-phosphate + Orthophosphate + NADP+ <=> 3-Phospho-D-glyceroyl phosphate + NADPH + H+ (R01063, EC 1.2.1.59). Catalysed by glyceraldehyde-3-phosphate dehydrogenase (NAD(P)+) (phosphorylating): BZZ01_26190.
4. D-Glyceraldehyde 3-phosphate <=> Glycerone phosphate (R01015, EC 5.3.1.1). Catalysed by triosephosphate isomerase (TIM): BZZ01_06480.
5. D-Glyceraldehyde 3-phosphate + Glycerone phosphate <=> D-Fructose 1,6-bisphosphate. D-Fructose 1,6-bisphosphate <=> Glycerone phosphate + D-Glyceraldehyde 3-phosphate (R01068, EC 4.1.2.13). Catalysed by fructose-bisphosphate aldolase, class II: BZZ01_18465; fructose-bisphosphate aldolase, class I: BZZ01_00545, BZZ01_11915.
6. D-Fructose 1,6-bisphosphate <=> D-Fructose 6-phosphate. D-Fructose 1,6-bisphosphate + H2O <=> D-Fructose 6-phosphate + Orthophosphate (R00762, EC 3.1.3.11). Catalysed by fructose-1,6-bisphosphatase I: BZZ01_29190; fructose-1,6-bisphosphatase II / sedoheptulose-1,7-bisphosphatase: BZZ01_20790.
7. D-Fructose 6-phosphate + D-Glyceraldehyde 3-phosphate <=> D-Erythrose 4-phosphate + D-Xylulose 5-phosphate (R01067, EC 2.2.1.1). Catalysed by transketolase: BZZ01_00250, BZZ01_13250, BZZ01_19435.
8. D-Erythrose 4-phosphate + Glycerone phosphate <=> Sedoheptulose 1,7-bisphosphate. Sedoheptulose 1,7-bisphosphate <=> Glycerone phosphate + D-Erythrose 4-phosphate (R01829, EC 4.1.2.13). Catalysed by fructose-bisphosphate aldolase, class II: BZZ01_18465; fructose-bisphosphate aldolase, class I: BZZ01_00545, BZZ01_11915.
9. From the product of step 7: D-Erythrose 4-phosphate + D-Fructose 6-phosphate <=> Sedoheptulose 7-phosphate + D-Glyceraldehyde 3-phosphate. Sedoheptulose 7-phosphate + D-Glyceraldehyde 3-phosphate <=> D-Erythrose 4-phosphate + D-Fructose 6-phosphate (R08575, EC 2.2.1.2). Catalysed by transaldolase: BZZ01_05680, BZZ01_14825, BZZ01_29185.
10. From the product of step 8: Sedoheptulose 1,7-bisphosphate <=> Sedoheptulose 7-phosphate. Sedoheptulose 1,7-bisphosphate + H2O <=> Sedoheptulose 7-phosphate + Orthophosphate (R01845, EC 3.1.3.11, 3.1.3.37). Catalysed by fructose-1,6-bisphosphatase II / sedoheptulose-1,7-bisphosphatase: BZZ01_20790.
11. Sedoheptulose 7-phosphate + D-Glyceraldehyde 3-phosphate <=> D-Ribose 5-phosphate + D-Xylulose 5-phosphate (R01641, EC 2.2.1.1). Catalysed by transketolase: BZZ01_00250, BZZ01_13250, BZZ01_19435.
12. D-Ribose 5-phosphate <=> D-Ribulose 5-phosphate (R01056, EC 5.3.1.6). Catalysed by ribose 5-phosphate isomerase A: BZZ01_23145; ribose 5-phosphate isomerase B: BZZ01_24520.
13. From the product of step 11: D-Xylulose 5-phosphate <=> D-Ribulose 5-phosphate. D-Ribulose 5-phosphate <=> D-Xylulose 5-phosphate (R01529, EC 5.1.3.1). Catalysed by ribulose-phosphate 3-epimerase: BZZ01_00550, BZZ01_27505.
14. D-Ribulose 5-phosphate <=> D-Ribulose 1,5-bisphosphate. ATP + D-Ribulose 5-phosphate <=> ADP + D-Ribulose 1,5-bisphosphate (R01523, EC 2.7.1.19). Catalysed by phosphoribulokinase: BZZ01_01815, BZZ01_17625.

Tocopherol/tocotorienol biosynthesis, homogentisate + phytyl/geranylgeranyl-PP => tocopherol/tocotorienol (module M00112, complete in this genome):
1. Phytyl diphosphate + Homogentisate <=> 2-Methyl-6-phytylquinol. Phytyl diphosphate + Homogentisate <=> 2-Methyl-6-phytylquinol + Diphosphate + CO2 (R07500, EC 2.5.1.115). Catalysed by homogentisate phytyltransferase / homogentisate geranylgeranyltransferase: BZZ01_25560.
2. 2-Methyl-6-phytylquinol <=> 2,3-Dimethyl-5-phytylquinol. 2-Methyl-6-phytylquinol + S-Adenosyl-L-methionine <=> 2,3-Dimethyl-5-phytylquinol + S-Adenosyl-L-homocysteine (R07501, EC 2.1.1.295). Catalysed by MPBQ/MSBQ methyltransferase: BZZ01_23585.
3. 2,3-Dimethyl-5-phytylquinol <=> gamma-Tocopherol (R07502, EC 5.5.1.24). Catalysed by tocopherol cyclase: BZZ01_27980.
4. gamma-Tocopherol <=> alpha-Tocopherol. S-Adenosyl-L-methionine + gamma-Tocopherol <=> S-Adenosyl-L-homocysteine + alpha-Tocopherol (R07236, EC 2.1.1.95). Catalysed by tocopherol O-methyltransferase: BZZ01_25555.
5. From the product of step 1: 2-Methyl-6-phytylquinol <=> delta-Tocopherol (R07503, EC 5.5.1.24). Catalysed by tocopherol cyclase: BZZ01_27980.
6. delta-Tocopherol <=> beta-Tocopherol. delta-Tocopherol + S-Adenosyl-L-methionine <=> beta-Tocopherol + S-Adenosyl-L-homocysteine (R07504, EC 2.1.1.95). Catalysed by tocopherol O-methyltransferase: BZZ01_25555.
7. From the substrate of step 1: Geranylgeranyl diphosphate + Homogentisate <=> 6-Geranylgeranyl-2-methylbenzene-1,4-diol. Geranylgeranyl diphosphate + Homogentisate <=> Diphosphate + 6-Geranylgeranyl-2-methylbenzene-1,4-diol + CO2 (R10708, EC 2.5.1.116). Catalysed by homogentisate phytyltransferase / homogentisate geranylgeranyltransferase: BZZ01_25560.
8. 6-Geranylgeranyl-2-methylbenzene-1,4-diol <=> 6-Geranylgeranyl-2,3-dimethylbenzene-1,4-diol. S-Adenosyl-L-methionine + 6-Geranylgeranyl-2-methylbenzene-1,4-diol <=> S-Adenosyl-L-homocysteine + 6-Geranylgeranyl-2,3-dimethylbenzene-1,4-diol (R10710, EC 2.1.1.295). Catalysed by MPBQ/MSBQ methyltransferase: BZZ01_23585.
9. 6-Geranylgeranyl-2,3-dimethylbenzene-1,4-diol <=> gamma-Tocotrienol. gamma-Tocotrienol <=> 6-Geranylgeranyl-2,3-dimethylbenzene-1,4-diol (R10624, EC 5.5.1.24). Catalysed by tocopherol cyclase: BZZ01_27980.
10. gamma-Tocotrienol <=> alpha-Tocotrienol. S-Adenosyl-L-methionine + gamma-Tocotrienol <=> S-Adenosyl-L-homocysteine + alpha-Tocotrienol (R10491, EC 2.1.1.95). Catalysed by tocopherol O-methyltransferase: BZZ01_25555.
11. From the product of step 7: 6-Geranylgeranyl-2-methylbenzene-1,4-diol <=> delta-Tocotrienol. delta-Tocotrienol <=> 6-Geranylgeranyl-2-methylbenzene-1,4-diol (R10623, EC 5.5.1.24). Catalysed by tocopherol cyclase: BZZ01_27980.
12. delta-Tocotrienol <=> beta-Tocotrienol. S-Adenosyl-L-methionine + delta-Tocotrienol <=> S-Adenosyl-L-homocysteine + beta-Tocotrienol (R10492, EC 2.1.1.95). Catalysed by tocopherol O-methyltransferase: BZZ01_25555.

De novo purine biosynthesis, PRPP + glutamine => IMP (module M00048, complete in this genome):
1. 5-Phospho-alpha-D-ribose 1-diphosphate + L-Glutamine <=> 5-Phosphoribosylamine. 5-Phosphoribosylamine + Diphosphate + L-Glutamate <=> L-Glutamine + 5-Phospho-alpha-D-ribose 1-diphosphate + H2O (R01072, EC 2.4.2.14). Catalysed by amidophosphoribosyltransferase: BZZ01_13950, BZZ01_21825.
2. 5-Phosphoribosylamine <=> 5'-Phosphoribosylglycinamide. ATP + 5-Phosphoribosylamine + Glycine <=> ADP + Orthophosphate + 5'-Phosphoribosylglycinamide (R04144, EC 6.3.4.13). Catalysed by phosphoribosylamine---glycine ligase: BZZ01_16425.
3. 5'-Phosphoribosylglycinamide <=> 5'-Phosphoribosyl-N-formylglycinamide. 10-Formyltetrahydrofolate + 5'-Phosphoribosylglycinamide <=> Tetrahydrofolate + 5'-Phosphoribosyl-N-formylglycinamide (R04325, EC 2.1.2.2). Catalysed by phosphoribosylglycinamide formyltransferase 1: BZZ01_08940. Alternatively: Formate + ATP + 5'-Phosphoribosylglycinamide <=> ADP + Orthophosphate + 5'-Phosphoribosyl-N-formylglycinamide (R06974, EC 6.3.1.21). Catalysed by phosphoribosylglycinamide formyltransferase 2: BZZ01_22390.
4. 5'-Phosphoribosyl-N-formylglycinamide <=> 2-(Formamido)-N1-(5'-phosphoribosyl)acetamidine. ATP + 5'-Phosphoribosyl-N-formylglycinamide + L-Glutamine + H2O <=> ADP + Orthophosphate + 2-(Formamido)-N1-(5'-phosphoribosyl)acetamidine + L-Glutamate (R04463, EC 6.3.5.3). Catalysed by phosphoribosylformylglycinamidine synthase subunit PurS: BZZ01_22630; phosphoribosylformylglycinamidine synthase subunit PurQ / glutaminase: BZZ01_22635; phosphoribosylformylglycinamidine synthase subunit PurL: BZZ01_21830.
5. 2-(Formamido)-N1-(5'-phosphoribosyl)acetamidine <=> Aminoimidazole ribotide. ATP + 2-(Formamido)-N1-(5'-phosphoribosyl)acetamidine <=> ADP + Orthophosphate + Aminoimidazole ribotide (R04208, EC 6.3.3.1). Catalysed by phosphoribosylformylglycinamidine cyclo-ligase: BZZ01_30815.
6. Aminoimidazole ribotide <=> 5-Carboxyamino-1-(5-phospho-D-ribosyl)imidazole. ATP + Aminoimidazole ribotide + HCO3- <=> ADP + Orthophosphate + 5-Carboxyamino-1-(5-phospho-D-ribosyl)imidazole (R07404, EC 6.3.4.18). Catalysed by 5-(carboxyamino)imidazole ribonucleotide synthase: BZZ01_27650.
7. 5-Carboxyamino-1-(5-phospho-D-ribosyl)imidazole <=> 1-(5-Phospho-D-ribosyl)-5-amino-4-imidazolecarboxylate (R07405, EC 5.4.99.18). Catalysed by 5-(carboxyamino)imidazole ribonucleotide mutase: BZZ01_07640.
8. 1-(5-Phospho-D-ribosyl)-5-amino-4-imidazolecarboxylate <=> 1-(5'-Phosphoribosyl)-5-amino-4-(N-succinocarboxamide)-imidazole. ATP + 1-(5-Phospho-D-ribosyl)-5-amino-4-imidazolecarboxylate + L-Aspartate <=> ADP + Orthophosphate + 1-(5'-Phosphoribosyl)-5-amino-4-(N-succinocarboxamide)-imidazole (R04591, EC 6.3.2.6). Catalysed by phosphoribosylaminoimidazole-succinocarboxamide synthase: BZZ01_13935, BZZ01_23660.
9. 1-(5'-Phosphoribosyl)-5-amino-4-(N-succinocarboxamide)-imidazole <=> 1-(5'-Phosphoribosyl)-5-amino-4-imidazolecarboxamide. 1-(5'-Phosphoribosyl)-5-amino-4-(N-succinocarboxamide)-imidazole <=> Fumarate + 1-(5'-Phosphoribosyl)-5-amino-4-imidazolecarboxamide (R04559, EC 4.3.2.2). Catalysed by adenylosuccinate lyase: BZZ01_14155.
10. 1-(5'-Phosphoribosyl)-5-amino-4-imidazolecarboxamide <=> 1-(5'-Phosphoribosyl)-5-formamido-4-imidazolecarboxamide. 10-Formyltetrahydrofolate + 1-(5'-Phosphoribosyl)-5-amino-4-imidazolecarboxamide <=> Tetrahydrofolate + 1-(5'-Phosphoribosyl)-5-formamido-4-imidazolecarboxamide (R04560, EC 2.1.2.3). Catalysed by phosphoribosylaminoimidazolecarboxamide formyltransferase / IMP cyclohydrolase: BZZ01_09070.
11. 1-(5'-Phosphoribosyl)-5-formamido-4-imidazolecarboxamide <=> IMP. IMP + H2O <=> 1-(5'-Phosphoribosyl)-5-formamido-4-imidazolecarboxamide (R01127, EC 3.5.4.10). Catalysed by phosphoribosylaminoimidazolecarboxamide formyltransferase / IMP cyclohydrolase: BZZ01_09070.

Pentose phosphate pathway (Pentose phosphate cycle) (module M00004, complete in this genome):
1. beta-D-Glucose 6-phosphate <=> D-Glucono-1,5-lactone 6-phosphate. beta-D-Glucose 6-phosphate + NADP+ <=> D-Glucono-1,5-lactone 6-phosphate + NADPH + H+ (R02736, EC 1.1.1.363, 1.1.1.49). Catalysed by glucose-6-phosphate 1-dehydrogenase: BZZ01_00535, BZZ01_14835, BZZ01_29180. Alternatively: beta-D-Glucose 6-phosphate + NAD+ <=> D-Glucono-1,5-lactone 6-phosphate + NADH + H+ (R10907, EC 1.1.1.363). Catalysed by glucose-6-phosphate 1-dehydrogenase: BZZ01_00535, BZZ01_14835, BZZ01_29180.
2. D-Glucono-1,5-lactone 6-phosphate <=> 6-Phospho-D-gluconate. D-Glucono-1,5-lactone 6-phosphate + H2O <=> 6-Phospho-D-gluconate (R02035, EC 3.1.1.31). Catalysed by 6-phosphogluconolactonase: BZZ01_18755.
3. 6-Phospho-D-gluconate <=> D-Ribulose 5-phosphate. 6-Phospho-D-gluconate + NADP+ <=> D-Ribulose 5-phosphate + CO2 + NADPH + H+ (R01528, EC 1.1.1.44). Catalysed by 6-phosphogluconate dehydrogenase: BZZ01_00530, BZZ01_08490, BZZ01_14820. Alternatively: 6-Phospho-D-gluconate + NAD+ <=> D-Ribulose 5-phosphate + CO2 + NADH + H+ (R10221, EC 1.1.1.343). Catalysed by 6-phosphogluconate dehydrogenase: BZZ01_00530, BZZ01_08490, BZZ01_14820.
4. D-Ribulose 5-phosphate <=> D-Xylulose 5-phosphate. Reaction R01529 (BZZ01_00550, BZZ01_27505), as in step 13 of module M00165.
5. From the product of step 3: D-Ribulose 5-phosphate <=> D-Ribose 5-phosphate. Reaction R01056 (BZZ01_23145, BZZ01_24520), as in step 12 of module M00165.
6. D-Ribose 5-phosphate + D-Xylulose 5-phosphate <=> Sedoheptulose 7-phosphate + D-Glyceraldehyde 3-phosphate. Reaction R01641 (BZZ01_00250, BZZ01_13250, BZZ01_19435), as in step 11 of module M00165.
7. Sedoheptulose 7-phosphate + D-Glyceraldehyde 3-phosphate <=> D-Erythrose 4-phosphate + D-Fructose 6-phosphate. Reaction R08575 (BZZ01_05680, BZZ01_14825, BZZ01_29185), as in step 9 of module M00165.
8. D-Erythrose 4-phosphate + D-Xylulose 5-phosphate <=> D-Fructose 6-phosphate + D-Glyceraldehyde 3-phosphate. Reaction R01067 (BZZ01_00250, BZZ01_13250, BZZ01_19435), as in step 7 of module M00165.
9. D-Fructose 6-phosphate <=> alpha-D-Glucose 6-phosphate. alpha-D-Glucose 6-phosphate <=> D-Fructose 6-phosphate (R13199, EC 5.3.1.9). Catalysed by glucose-6-phosphate isomerase: BZZ01_00525, pgi (BZZ01_00560), BZZ01_14830.
10. alpha-D-Glucose 6-phosphate <=> beta-D-Glucose 6-phosphate (R02739, EC 5.3.1.9). Catalysed by glucose-6-phosphate isomerase: BZZ01_00525, pgi, BZZ01_14830.

Glycolysis (Embden-Meyerhof pathway), glucose => pyruvate (module M00001, complete in this genome):
1. alpha-D-Glucose <=> alpha-D-Glucose 6-phosphate. ATP + alpha-D-Glucose <=> ADP + alpha-D-Glucose 6-phosphate (R01786, EC 2.7.1.2). Catalysed by glucokinase: BZZ01_27735; glucokinase: BZZ01_00875, BZZ01_06125. Alternatively: Polyphosphate + alpha-D-Glucose <=> Polyphosphate + alpha-D-Glucose 6-phosphate (R02189, EC 2.7.1.63). Catalysed by polyphosphate glucokinase: BZZ01_10095.
2. alpha-D-Glucose 6-phosphate <=> D-Fructose 6-phosphate. Reaction R13199 (BZZ01_00525, pgi, BZZ01_14830), as in step 9 of module M00004.
3. D-Fructose 6-phosphate <=> D-Fructose 1,6-bisphosphate. ATP + D-Fructose 6-phosphate <=> ADP + D-Fructose 1,6-bisphosphate (R00756, EC 2.7.1.11). Catalysed by ATP-dependent phosphofructokinase / diphosphate-dependent phosphofructokinase: BZZ01_04320, BZZ01_27255.
4. D-Fructose 1,6-bisphosphate <=> Glycerone phosphate + D-Glyceraldehyde 3-phosphate. Reaction R01068 (BZZ01_18465, BZZ01_00545, BZZ01_11915), as in step 5 of module M00165.
5. Glycerone phosphate <=> D-Glyceraldehyde 3-phosphate. Reaction R01015 (BZZ01_06480), as in step 4 of module M00165.
6. D-Glyceraldehyde 3-phosphate <=> 3-Phospho-D-glyceroyl phosphate. Reaction R01061 (BZZ01_01540, BZZ01_26190), as in step 3 of module M00165. Alternatively: Reaction R01063 (BZZ01_26190), as in step 3 of module M00165.
7. 3-Phospho-D-glyceroyl phosphate <=> 3-Phospho-D-glycerate. Reaction R01512 (BZZ01_07820), as in step 2 of module M00165.
8. 3-Phospho-D-glycerate <=> 2-Phospho-D-glycerate. 2-Phospho-D-glycerate <=> 3-Phospho-D-glycerate (R01518, EC 5.4.2.11, 5.4.2.12). Catalysed by 2,3-bisphosphoglycerate-dependent phosphoglycerate mutase: BZZ01_23040; 2,3-bisphosphoglycerate-independent phosphoglycerate mutase: BZZ01_16485.
9. 2-Phospho-D-glycerate <=> Phosphoenolpyruvate. 2-Phospho-D-glycerate <=> Phosphoenolpyruvate + H2O (R00658, EC 4.2.1.11). Catalysed by enolase 1/2/3: BZZ01_29705.
10. Phosphoenolpyruvate <=> Pyruvate. ATP + Pyruvate <=> ADP + Phosphoenolpyruvate (R00200, EC 2.7.1.40). Catalysed by pyruvate kinase: BZZ01_22320.

Valine/isoleucine biosynthesis, pyruvate => valine / 2-oxobutanoate => isoleucine (module M00019, complete in this genome):
1. Pyruvate <=> (S)-2-Acetolactate. (S)-2-Acetolactate + CO2 <=> 2 Pyruvate (R00226, EC 2.2.1.6). Catalysed by acetolactate synthase I/II/III large subunit: BZZ01_00415, BZZ01_19110, BZZ01_19320; acetolactate synthase I/III small subunit: BZZ01_31635.
2. (S)-2-Acetolactate <=> 3-Hydroxy-3-methyl-2-oxobutanoic acid (R05071, EC 1.1.1.86). Catalysed by ketol-acid reductoisomerase: BZZ01_17035, BZZ01_30795.
3. 3-Hydroxy-3-methyl-2-oxobutanoic acid => (R)-2,3-Dihydroxy-3-methylbutanoate. (R)-2,3-Dihydroxy-3-methylbutanoate + NADP+ <=> 3-Hydroxy-3-methyl-2-oxobutanoic acid + NADPH + H+ (R04440, EC 1.1.1.86). Catalysed by ketol-acid reductoisomerase: BZZ01_17035, BZZ01_30795.
* Alternative to steps 2-3: (S)-2-Acetolactate => (R)-2,3-Dihydroxy-3-methylbutanoate. (R)-2,3-Dihydroxy-3-methylbutanoate + NADP+ <=> (S)-2-Acetolactate + NADPH + H+ (R04439, EC 1.1.1.86). Catalysed by ketol-acid reductoisomerase: BZZ01_17035, BZZ01_30795.
4. (R)-2,3-Dihydroxy-3-methylbutanoate <=> 3-Methyl-2-oxobutanoic acid. (R)-2,3-Dihydroxy-3-methylbutanoate <=> 3-Methyl-2-oxobutanoic acid + H2O (R04441, EC 4.2.1.9). Catalysed by dihydroxy-acid dehydratase: BZZ01_08875, BZZ01_21960.
5. 3-Methyl-2-oxobutanoic acid <=> L-Valine. L-Valine + 2-Oxoglutarate <=> 3-Methyl-2-oxobutanoic acid + L-Glutamate (R01214, EC 2.6.1.42). Catalysed by branched-chain amino acid aminotransferase: BZZ01_09785, BZZ01_14150.
6. New starting compound: 2-Oxobutanoate <=> (S)-2-Aceto-2-hydroxybutanoate. Pyruvate + 2-Oxobutanoate <=> (S)-2-Aceto-2-hydroxybutanoate + CO2 (R08648, EC 2.2.1.6). Catalysed by acetolactate synthase I/II/III large subunit: BZZ01_00415, BZZ01_19110, BZZ01_19320; acetolactate synthase I/III small subunit: BZZ01_31635.
7. (S)-2-Aceto-2-hydroxybutanoate <=> (R)-3-Hydroxy-3-methyl-2-oxopentanoate (R05069, EC 1.1.1.86). Catalysed by ketol-acid reductoisomerase: BZZ01_17035, BZZ01_30795.
8. (R)-3-Hydroxy-3-methyl-2-oxopentanoate => (R)-2,3-Dihydroxy-3-methylpentanoate. (R)-2,3-Dihydroxy-3-methylpentanoate + NADP+ <=> (R)-3-Hydroxy-3-methyl-2-oxopentanoate + NADPH + H+ (R05068, EC 1.1.1.86). Catalysed by ketol-acid reductoisomerase: BZZ01_17035, BZZ01_30795.
9. (R)-2,3-Dihydroxy-3-methylpentanoate <=> (S)-3-Methyl-2-oxopentanoic acid. (R)-2,3-Dihydroxy-3-methylpentanoate <=> (S)-3-Methyl-2-oxopentanoic acid + H2O (R05070, EC 4.2.1.9). Catalysed by dihydroxy-acid dehydratase: BZZ01_08875, BZZ01_21960.
10. (S)-3-Methyl-2-oxopentanoic acid <=> L-Isoleucine. L-Isoleucine + 2-Oxoglutarate <=> (S)-3-Methyl-2-oxopentanoic acid + L-Glutamate (R02199, EC 2.6.1.42). Catalysed by branched-chain amino acid aminotransferase: BZZ01_09785, BZZ01_14150.

Heme biosynthesis, plants and bacteria, glutamate => heme (module M00121, complete in this genome):
1. L-Glutamate <=> L-Glutamyl-tRNA(Glu). tRNA(Glu) + L-Glutamate + ATP <=> L-Glutamyl-tRNA(Glu) + Diphosphate + AMP (R05578, EC 6.1.1.17). Catalysed by glutamyl-tRNA synthetase: BZZ01_31470.
2. L-Glutamyl-tRNA(Glu) <=> (S)-4-Amino-5-oxopentanoate. L-Glutamyl-tRNA(Glu) + NADPH + H+ <=> (S)-4-Amino-5-oxopentanoate + tRNA(Glu) + NADP+ (R04109, EC 1.2.1.70). Catalysed by glutamyl-tRNA reductase: BZZ01_10360, BZZ01_12130, BZZ01_20795.
3. (S)-4-Amino-5-oxopentanoate <=> 5-Aminolevulinate. 5-Aminolevulinate <=> (S)-4-Amino-5-oxopentanoate (R02272, EC 5.4.3.8). Catalysed by glutamate-1-semialdehyde 2,1-aminomutase: BZZ01_05605, BZZ01_10410, BZZ01_15460.
4. 5-Aminolevulinate <=> Porphobilinogen. 2 5-Aminolevulinate <=> Porphobilinogen + 2 H2O (R00036, EC 4.2.1.24). Catalysed by porphobilinogen synthase: BZZ01_10350, BZZ01_29970.
5. Porphobilinogen <=> Hydroxymethylbilane. 4 Porphobilinogen + H2O <=> Hydroxymethylbilane + 4 Ammonia (R00084, EC 2.5.1.61). Catalysed by hydroxymethylbilane synthase: BZZ01_10345, BZZ01_12160, BZZ01_22065.
6. Hydroxymethylbilane <=> Uroporphyrinogen III. Hydroxymethylbilane <=> Uroporphyrinogen III + H2O (R03165, EC 4.2.1.75). Catalysed by uroporphyrinogen-III synthase: BZZ01_23730; uroporphyrinogen III methyltransferase / synthase: BZZ01_25570.
7. Uroporphyrinogen III <=> Coproporphyrinogen III. Uroporphyrinogen III <=> Coproporphyrinogen III + 4 CO2 (R03197, EC 4.1.1.37). Catalysed by uroporphyrinogen decarboxylase: BZZ01_00825, BZZ01_10340.
8. Coproporphyrinogen III <=> Protoporphyrinogen IX. Coproporphyrinogen III + Oxygen <=> Protoporphyrinogen IX + 2 CO2 + 2 H2O (R03220, EC 1.3.3.3). Catalysed by coproporphyrinogen III oxidase: BZZ01_10380, BZZ01_10395, BZZ01_12100, BZZ01_21085. Alternatively: Coproporphyrinogen III + 2 S-Adenosyl-L-methionine <=> Protoporphyrinogen IX + 2 CO2 + 2 L-Methionine + 2 5'-Deoxyadenosine (R06895, EC 1.3.98.3). Catalysed by oxygen-independent coproporphyrinogen III oxidase: BZZ01_14355.
9. Protoporphyrinogen IX <=> Protoporphyrin. Protoporphyrinogen IX + 3 Acceptor <=> Protoporphyrin + 3 Reduced acceptor (R12605, EC 1.3.99.-). Catalysed by protoporphyrinogen IX oxidase: BZZ01_21270.
